Riboflavin metabolism in Nostoc sp. (strain PCC 7120 / UTEX 2576)
Subsystem of Path2Models BMID000000140330, a genome-scale metabolic model of Nostoc sp. (strain PCC 7120 / UTEX 2576). It holds 11 reactions and 7 genes.
The model assigns no subsystems; reactions are grouped by the KEGG pathway of their KEGG reaction, so a group may be only a fragment of its pathway. Arrows are two-way because the pipeline did not curate directions.

1. ATP:FMN adenylyltransferase, EC 2.7.7.2
   H(+) + ATP + flavin mononucleotide <-> diphosphate(3-) + FAD  (intracellular)
   Genes: alr4848

2. GTP 7,8-8,9-dihydrolase (diphosphate-forming), EC 3.5.4.25
   3 H2O + GTP <-> 2 H(+) + diphosphate(3-) + formate + 2,5-diamino-4-hydroxy-6-(5-phosphonatoribosylamino)pyrimidine(3-)  (intracellular)
   Genes: all3536

3. 2,5-Diamino-6-hydroxy-4-(5-phosphoribosylamino)-pyrimidine 2-aminohydrolase, EC 3.5.4.26
   H(+) + H2O + 2,5-diamino-4-hydroxy-6-(5-phosphonatoribosylamino)pyrimidine(3-) <-> NH4(+) + 5-amino-6-(5-phospho-D-ribosylamino)uracil  (intracellular)
   Genes: all0082

4. 5-amino-6-(5-phosphoribitylamino)uracil:NADP+ 1'-oxidoreductase, EC 1.1.1.193
   H(+) + 5-amino-6-(5-phospho-D-ribosylamino)uracil + NADPH <-> 5-amino-6-(5-phospho-D-ribitylamino)uracil + NADP(+)  (intracellular)
   Genes: all0082 or all4103

5. FMNH2:NADP+ oxidoreductase, EC 1.5.1.-, 1.5.1.29, 1.5.1.38, 1.5.1.39
   2 H(+) + flavin mononucleotide + NADPH <-> FMNH2 + NADP(+)  (intracellular)
   Genes: alr4777

6. FMNH2:NAD+ oxidoreductase, EC 1.5.1.-, 1.5.1.29, 1.5.1.39, 1.5.1.41, 1.5.1.42
   2 H(+) + NADH(2-) + flavin mononucleotide <-> FMNH2 + NAD(+)  (intracellular)
   Genes: alr4777

7. D-ribulose 5-phosphate formate-lyase (L-3,4-dihydroxybutan-2-one 4-phosphate-forming), EC 4.1.99.12
   H(+) + 1-deoxy-L-glycero-tetrulose 4-phosphate + formate <-> D-ribulose 5-phosphate(2-)  (intracellular)
   Genes: all3536

8. ATP:riboflavin 5'-phosphotransferase, EC 2.7.1.26
   H(+) + flavin mononucleotide + ADP <-> riboflavin + ATP  (intracellular)
   Genes: alr4848

9. 6,7-Dimethyl-8-(1-D-ribityl)lumazine:6,7-dimethyl-8-(1-D-ribityl)lumazine 2,3-butanediyltransferase, EC 2.5.1.9
   H(+) + riboflavin + 5-amino-6-(D-ribitylamino)uracil <-> H(+) + 2 6,7-dimethyl-8-(1-D-ribityl)lumazine  (intracellular)
   Genes: all5258

10. 5-amino-6-(D-ribitylamino)uracil butanedionetransferase, EC 2.5.1.78, 2.5.1.9
   H(+) + 6,7-dimethyl-8-(1-D-ribityl)lumazine + 2 H2O + phosphate <-> H(+) + 1-deoxy-L-glycero-tetrulose 4-phosphate + 5-amino-6-(D-ribitylamino)uracil  (intracellular)
   Genes: alr3993

11. CTP:riboflavin 5'-phosphotransferase, EC 2.7.1.161
   H(+) + CDP + flavin mononucleotide <-> riboflavin + CTP(3-)  (intracellular)
   Genes: alr4848